One subsystem of AGORA2 Fusobacterium necrophorum subsp funduliforme ATCC 51357, a genome-scale metabolic model of Fusobacterium necrophorum subsp funduliforme ATCC 51357, version 2.01: 14 reactions and 10 genes.

reaction | equation | compartment | EC | gene rule | PMID
1-deoxy-D-xylulose 5-phosphate synthase | Glyceraldehyde 3-phosphate + H+ + Pyruvate => CO2 + 1-deoxy-D-xylulose 5-phosphate | cytosol | 4.1.3.37 | 1095747.3.1552.peg or 1095747.3.1839.peg | -
1-deoxy-D-xylulose reductoisomerase, reversible | 1-deoxy-D-xylulose 5-phosphate + H+ + NADPH <=> 2-C-methyl-D-erythritol 4-phosphate + NADP+ | cytosol | 1.1.1.267 | HMPREF1049_RS03100 | -
2-C-methyl-D-erythritol 4-phosphate cytidylyltransferase | 2-C-methyl-D-erythritol 4-phosphate + CTP + H+ => 4-(cytidine 5-diphospho)-2-C-methyl-D-erythritol + Diphosphate | cytosol | 2.7.7.60 | HMPREF1049_RS00090 | -
4-(cytidine 5-diphospho)-2-C-methyl-D-erythritol kinase | 4-(cytidine 5-diphospho)-2-C-methyl-D-erythritol + ATP => 2-phospho-4-(cytidine 5-diphospho)-2-C-methyl-D-erythritol + ADP + H+ | cytosol | 2.7.1.148 | HMPREF1049_RS06100 | -
2-C-methyl-D-erythritol 2,4-cyclodiphosphate synthase | 2-phospho-4-(cytidine 5-diphospho)-2-C-methyl-D-erythritol => 2-C-methyl-D-erythritol 2,4-cyclodiphosphate + CMP | cytosol | 4.6.1.12 | HMPREF1049_RS01085 | -
2C-methyl-D-erythritol 2,4 cyclodiphosphate dehydratase | 2-C-methyl-D-erythritol 2,4-cyclodiphosphate + NADH => 1-hydroxy-2-methyl-2-(E)-butenyl 4-diphosphate + H2O + NAD+ | cytosol | 1.17.7.1 | HMPREF1049_RS05825 | -
1-hydroxy-2-methyl-2-(E)-butenyl 4-diphosphate reductase (dmpp) | 1-hydroxy-2-methyl-2-(E)-butenyl 4-diphosphate + H+ + NADH => Dimethylallyl diphosphate + H2O + NAD+ | cytosol | 1.17.1.2 | HMPREF1049_RS04000 or HMPREF1049_RS03995 | -
4-hydroxy-3-methylbut-2-enyl diphosphate reductase (NADP), reversible | 1-hydroxy-2-methyl-2-(E)-butenyl 4-diphosphate + H+ + NADPH <=> Dimethylallyl diphosphate + H2O + NADP+ | cytosol | 1.17.1.2 | HMPREF1049_RS04000 or HMPREF1049_RS03995 | -
1-hydroxy-2-methyl-2-(E)-butenyl 4-diphosphate reductase (ipdp) | 1-hydroxy-2-methyl-2-(E)-butenyl 4-diphosphate + H+ + NADH => H2O + Isopentenyl diphosphate + NAD+ | cytosol | 1.17.1.2 | HMPREF1049_RS04000 or HMPREF1049_RS03995 | -
geranylgeranyltranstransferase | 2-trans,6-trans,10-trans-geranylgeranyl diphosphate(3-) + Isopentenyl diphosphate => all-trans-Pentaprenyl diphosphate + Diphosphate | cytosol | 2.5.1.81 | HMPREF1049_RS02390 | -
trans-pentaprenyltranstransferase | Isopentenyl diphosphate + all-trans-Pentaprenyl diphosphate => all-trans-Hexaprenyl diphosphate + Diphosphate | cytosol | 2.5.1.90 | HMPREF1049_RS02390 | -
trans-hexaprenyltranstransferase | all-trans-Hexaprenyl diphosphate + Isopentenyl diphosphate => all-trans-Heptaprenyl diphosphate + Diphosphate | cytosol | 2.5.1.30 | HMPREF1049_RS02390 and unknown gene | -
all-trans-Heptaprenyltransferase | all-trans-Heptaprenyl diphosphate + Isopentenyl diphosphate => all-trans-Octaprenyl diphosphate + Diphosphate | cytosol | 2.5.1.90 | - | -
isopentenyl-diphosphateNAD(P)+ oxidoreductase | 1-hydroxy-2-methyl-2-(E)-butenyl 4-diphosphate + H+ + NADPH => H2O + Isopentenyl diphosphate + NADP+ | cytosol | 1.17.1.2 | HMPREF1049_RS03995 or HMPREF1049_RS04000 | -

Genes: HMPREF1049_RS06100, HMPREF1049_RS04000, HMPREF1049_RS03995, HMPREF1049_RS03100, 1095747.3.1552.peg, 1095747.3.1839.peg, HMPREF1049_RS02390, HMPREF1049_RS05825, HMPREF1049_RS01085, HMPREF1049_RS00090

Subsystem: Terpenoid backbone biosynthesis